Path2Models BMID000000141622: D-Alanine metabolism
Organism: Micromonospora aurantiaca (strain ATCC 27029 / DSM 43813 / JCM 10878 / NBRC 16125 / INA 9442)
2 reactions and 8 genes.
The model assigns no subsystems; reactions are grouped by the KEGG pathway of their KEGG reaction, so a group may be only a fragment of its pathway. Arrows are two-way because the pipeline did not curate directions.

- H(+) + D-alanyl-D-alanine + ADP + phosphate <=> 2 D-alanine zwitterion + ATP in the intracellular. D-alanine:D-alanine ligase (ADP-forming) (EC 6.3.2.4), encoded by Micau_0980 or Micau_1344 or Micau_6289 or MetaCyc_GHOD_993_MONOMER or MetaCyc_GHOD_1366_MONOMER or MetaCyc_GHOD_6352_MONOMER.
- D-alanine zwitterion <=> L-alanine zwitterion in the intracellular. alanine racemase (EC 5.1.1.1), encoded by Micau_5449 or MetaCyc_GHOD_5497_MONOMER.